AGORA2 Lactobacillus crispatus 214 1, a genome-scale metabolic model of Lactobacillus crispatus 214 1: subsystems with one or two reactions
Reactions are grouped by the subsystem they have in other AGORA2 strains.

1. 4-oxalocrotonate tautomerase, EC 5.3.2.6
   2-Hydroxymuconate <-> 4-Oxalocrotonate  (cytoplasm)
   Genes: HMPREF0891_RS01600
2. 4-carboxymuconolactone decarboxylase, EC 4.1.1.44
   2-Carboxy-2,5-dihydro-5-oxofuran-2-acetate + H+ -> 5-Oxo-4,5-dihydrofuran-2-acetate + CO2  (cytoplasm)
   Genes: HMPREF0891_RS05620
Subsystem: Benzoate degradation

1. L-arabinitol:NADP oxidoreductase, EC 1.1.1.21
   L-arabinitol + NADP+ <-> L-arabinose + H+ + NADPH  (cytoplasm)
   Genes: HMPREF0891_RS09035 or HMPREF0891_RS02140
2. L-ribulose-phosphate 4-epimerase, EC 5.1.3.4
   L-Ribulose 5-phosphate <-> D-xylulose 5-phosphate(2-)  (cytoplasm)
   Genes: HMPREF0891_RS01420 or HMPREF0891_RS00730
Subsystem: Pentose and glucuronate interconversions

1. Acetyl Coenzyme A Acp Transacylase, EC 2.3.1.38
   acyl carrier protein + Acetyl-CoA <-> Acetyl-ACP + CoA  (cytoplasm)
   Genes: HMPREF0891_RS10075 and unknown gene
2. Malonyl Coenzyme A-Acp Transacylase, EC 2.3.1.85
   acyl carrier protein + Malonyl-CoA <-> CoA + Malonyl-[acyl-carrier protein]  (cytoplasm)
   Genes: HMPREF0891_RS10085
Subsystem: Fatty acid oxidation

1. Alanyl Aminopeptidase (Cys-Gly), EC 3.4.11.1, 3.4.11.2, 3.4.11.23, 3.4.13.-, 3.4.13.18
   L-cysteinylglycine + H2O -> L-cysteine + Glycine  (cytoplasm)
   Genes: HMPREF0891_RS00650 or HMPREF0891_RS02360
2. Gamma-glutamyltransferase, EC 2.3.2.2
   L-cysteinylglycine + L-glutamate -> Reduced glutathione + H2O  (cytoplasm)
Subsystem: Glutathione metabolism

1. L-ascorbate 6-phosphate lactonase, EC 3.1.1.-
   L-ascorbate-6-phosphate + H2O -> 3-keto-L-gulonate-6-phosphate + H+  (cytoplasm)
   Genes: HMPREF0891_RS06115
Subsystem: Ascorbate and aldarate metabolism

1. biotin-carboxyl-carrier-protein:carbon-dioxide ligase (ADP-forming)
   Holocarboxylase (biotin covalent bound to Lys residue of apoC) + ATP + Bicarbonate -> ADP + Carboxybiotin-carboxyl-carrier protein + H+ + phosphate  (cytoplasm)
   Genes: HMPREF0891_RS10070 and HMPREF0891_RS10040 and unknown gene and HMPREF0891_RS10060
Subsystem: Biotin metabolism

1. B-galactosidase (Lactulose)
   H2O + Lactulose -> D-Fructose + D-Galactose  (cytoplasm)
   Genes: 679188.3.826_14.peg or 679188.3.827_13.peg or 679188.3.828_13.peg
Subsystem: Heparan sulfate degradation

1. glutamate racemase, EC 5.1.1.3
   D-Glutamate <-> L-glutamate  (cytoplasm)
   Genes: HMPREF0891_RS08225
2. Glutamine Synthetase, EC 6.3.1.2
   ATP + L-glutamate + Ammonium -> ADP + L-glutamine + H+ + phosphate  (cytoplasm)
   Genes: HMPREF0891_RS09460
Subsystem: Glutamate metabolism

1. Glutamyl-tRNA synthetase, EC 6.1.1.17
   ATP + L-glutamate + tRNA (Glu) -> AMP + L-Glutamyl-tRNA(Glu) + Diphosphate  (cytoplasm)
   Genes: HMPREF0891_RS05880
Subsystem: tRNA Charging

1. Carboxylic Acid Dissociation, EC 4.2.1.1
   CO2 + H2O <-> H+ + Bicarbonate  (cytoplasm)
Subsystem: Miscellaneous

1. L-arogenate:2-oxoglutarate aminotransferase, EC 2.6.1.57
   L-Arogenate + Oxaloacetate <-> L-aspartate + Prephenate  (cytoplasm)
   Genes: HMPREF0891_RS09485
2. Phenylalanine Transaminase, EC 2.6.1.1, 2.6.1.42, 2.6.1.5, 2.6.1.57, 2.6.1.58, 2.6.1.9
   2-Oxoglutarate + L-phenylalanine <-> L-glutamate + keto-phenylpyruvate  (cytoplasm)
   Genes: HMPREF0891_RS09485
Subsystem: Phenylalanine metabolism

1. Inorganic Diphosphatase, EC 3.6.1.1
   H2O + Diphosphate -> H+ + 2 phosphate  (cytoplasm)
   Genes: HMPREF0891_RS03760
Subsystem: Oxidative phosphorylation

1. Phosphate acetyltransferase, EC 2.3.1.8
   phosphate + Propanoyl-CoA -> CoA + Propanoyl phosphate  (cytoplasm)
   Genes: HMPREF0891_RS04115
2. Propionate kinase, EC 2.7.2.1
   ADP + Propanoyl phosphate <-> ATP + Propionate  (cytoplasm)
   Genes: HMPREF0891_RS03970 or HMPREF0891_RS03160 or HMPREF0891_RS07640
Subsystem: Propanoate metabolism

1. succinate-semialdehyde dehydrogenase (NAD), reversible, EC 1.2.1.16, 1.2.1.24
   H2O + NAD+ + Succinic semialdehyde <-> 2 H+ + NADH + Succinate  (cytoplasm)
   Genes: HMPREF0891_RS05560
Subsystem: Butanoate metabolism

1. sucrose hydrolyzing enzyme, EC 3.2.1.26
   H2O + Sucrose -> D-Fructose + D-glucose  (cytoplasm)
   Genes: HMPREF0891_RS03960
Subsystem: Plant polysaccharide degradation

1. hydrogen peroxide reductase (thioredoxin), EC 1.11.1.7
   Hydrogen peroxide + Reduced thioredoxin -> 2 H2O + Oxidized thioredoxin  (cytoplasm)
   Genes: HMPREF0891_RS08210
Subsystem: ROS detoxification

1. Peptide-methionine thioredoxin-disulfide S-oxidoreductase
   H2O + Peptide-L-methionine + Oxidized thioredoxin <-> Peptide-L-methionine (R)-S-oxide + Reduced thioredoxin  (cytoplasm)
   Genes: HMPREF0891_RS01525
Subsystem: Others

1. Thioredoxin reductase (EC 1.8.1.9)
   H+ + NADPH + Oxidized thioredoxin <-> NADP+ + Reduced thioredoxin  (cytoplasm)
   Genes: HMPREF0891_RS01905 or HMPREF0891_RS04735
Subsystem: Sulfur metabolism

1. Tyrosine Transaminase, EC 2.6.1.1, 2.6.1.5, 2.6.1.57, 2.6.1.9
   2-Oxoglutarate + L-tyrosine <-> 3-(4-hydroxyphenyl)pyruvate + L-glutamate  (cytoplasm)
   Genes: HMPREF0891_RS08480 or HMPREF0891_RS09485
Subsystem: Tyrosine metabolism

1. ATP:(R)-Glycerate 3-Phosphotransferase Ec:2.7.1.31
   ATP + D-glycerate -> 3-Phospho-D-glycerate + ADP + H+  (cytoplasm)
   Genes: HMPREF0891_RS04040
Subsystem: Unassigned